Glycolysis / Gluconeogenesis in an organism or community that the file does not name
Subsystem of GCF_001425355 (apachecolab/GEM-Generation-Pipeline), a genome-scale metabolic model of an organism or community that the file does not name. It holds 22 reactions and 27 genes.
The model file names no subsystems; reactions are grouped by the subsystem or pathway that their identifiers have in BiGG, VMH, KEGG or MetaCyc, so a group may be only a fragment of its pathway.

- Ethanol + Nicotinamide adenine dinucleotide phosphate <-> Acetaldehyde + H+ + Nicotinamide adenine dinucleotide phosphate - reduced in the cytosol. Alcohol dehydrogenase (ethanol, NADP) (EC 1.1.1.1, 1.1.1.184, 1.1.1.2, 1.1.1.21, 1.1.1.71), encoded by WP_055988292.1.
- D-Glycerate 2-phosphate <-> H2O + Phosphoenolpyruvate in the cytosol. Enolase (EC 4.2.1.11), encoded by WP_055987466.1.
- ADP + H+ + Phosphoenolpyruvate -> ATP + Pyruvate in the cytosol. Pyruvate kinase (EC 2.7.1.40), encoded by WP_055981629.1 or WP_055981637.1.
- L-Lactate + Nicotinamide adenine dinucleotide <-> H+ + Nicotinamide adenine dinucleotide - reduced + Pyruvate in the cytosol. L-lactate dehydrogenase (EC 1.1.1.27), encoded by WP_055980469.1.
- Coenzyme A + Nicotinamide adenine dinucleotide + Pyruvate -> Acetyl-CoA + CO2 + Nicotinamide adenine dinucleotide - reduced in the cytosol. Pyruvate dehydrogenase (EC 1.2.1.51, 1.2.4.1, 1.8.1.4, 2.3.1.12), encoded by WP_055978673.1 or WP_055980908.1 or WP_055984472.1 or WP_055987868.1 or (WP_055978673.1 and WP_055984472.1) or (WP_055978673.1 and WP_055980908.1 and WP_055984472.1).
- D-Glucose (glc__bD_c) <-> D-Glucose (glc__D_c) in the cytosol. Aldose 1-epimerase (glucose), encoded by WP_055987742.1.
- ATP + D-Glucose -> ADP + D-Glucose 6-phosphate + H+ in the cytosol. Hexokinase (D-glucose:ATP) (EC 2.7.1.1, 2.7.1.2), encoded by WP_055983242.1 or WP_055986109.1.
- D-Glucose 6-phosphate + H2O -> D-Glucose + Phosphate in the cytosol. Glucose-6-phosphate phosphatase (EC 3.1.3.58, 3.1.3.9), encoded by WP_055978935.1.
- D-Glucose 6-phosphate <-> D-Fructose 6-phosphate in the cytosol. Glucose-6-phosphate isomerase (EC 5.3.1.9), encoded by WP_055986420.1.
- ATP + D-Fructose 6-phosphate -> ADP + D-Fructose 1,6-bisphosphate + H+ in the cytosol. Phosphofructokinase (EC 2.7.1.11), encoded by WP_055984050.1.
- D-Fructose 1,6-bisphosphate <-> Dihydroxyacetone phosphate + Glyceraldehyde 3-phosphate in the cytosol. Fructose-bisphosphate aldolase (EC 4.1.2.13), encoded by WP_055985644.1.
- Dihydroxyacetone phosphate <-> Glyceraldehyde 3-phosphate in the cytosol. Triose-phosphate isomerase (EC 5.3.1.1), encoded by WP_055983284.1 or WP_055985830.1.
- Glyceraldehyde 3-phosphate + Nicotinamide adenine dinucleotide + Phosphate <-> 3-Phospho-D-glyceroyl phosphate + H+ + Nicotinamide adenine dinucleotide - reduced in the cytosol. Glyceraldehyde-3-phosphate dehydrogenase (EC 1.2.1.12, 1.2.1.59), encoded by WP_055979681.1 or WP_055984046.1.
- 3-Phospho-D-glyceroyl phosphate + H+ + Nicotinamide adenine dinucleotide phosphate - reduced -> Glyceraldehyde 3-phosphate + Nicotinamide adenine dinucleotide phosphate + Phosphate in the cytosol. Glyceraldehyde-3-phosphate dehydrogenase (NAD(P)+) (phosphorylating) (EC 1.2.1.13, 1.2.1.59), encoded by WP_055979681.1 or WP_055980371.1.
- 3-Phospho-D-glycerate + ATP <-> 3-Phospho-D-glyceroyl phosphate + ADP in the cytosol. Phosphoglycerate kinase (EC 2.7.2.3), encoded by WP_055985830.1.
- D-Fructose 1,6-bisphosphate + H2O -> D-Fructose 6-phosphate + Phosphate in the cytosol. Fructose-bisphosphatase (EC 3.1.3.11), encoded by WP_055988129.1.
- Dihydrolipolprotein H2S2X + Nicotinamide adenine dinucleotide -> H+ + Lipoylprotein S2X + Nicotinamide adenine dinucleotide - reduced in the cytosol. Glycine-cleavage complex (EC 1.8.1.4), encoded by WP_055980908.1 or WP_055987835.1.
- ATP + D-Glucose 1-phosphate + H+ -> ADPglucose + Diphosphate in the cytosol. Glucose-1-phosphate adenylyltransferase (EC 2.7.7.27), encoded by WP_055987339.1.
- ATP + D-Glucose -> ADP + Beta D glucose 6 phosphate + H+ in the cytosol. Glucokinase, encoded by WP_055983242.1.
- D-Glycerate 2-phosphate <-> 3-Phospho-D-glycerate in the cytosol. Phosphoglycerate mutase (EC 5.4.2.1, 5.4.2.11, 5.4.2.12), encoded by WP_055978754.1 or WP_055982248.1.
- Glycogen C6H10O5 -> Branching glycogen in the cytosol. 1,4-alpha-glucan branching enzyme (glycogen -> bglycogen) (EC 2.4.1.18), encoded by WP_055987343.1.
- Branching glycogen -> Glycogen C6H10O5 in the cytosol. Glycogen debranching enzyme (bglycogen -> glycogen) (EC 2.4.1.18), no gene assigned.